One subsystem of iCN718 strain model 470.3352, a genome-scale metabolic model of Acinetobacter baumannii strain 470.3352: 9 reactions and 15 genes.

1. TAM2
   Dodecanoyl-ACP + Flavin adenine dinucleotide reduced + O2 <-> Acyl carrier protein + Beta hydroxy dodecanoic acid + Flavin adenine dinucleotide oxidized  (cytosol)
   Genes: ABAYE2014

2. TAM1
   Dodecanoyl-ACP + O2 + Rubredoxin reduced <-> Acyl carrier protein + Beta hydroxy dodecanoic acid + Rubredoxin oxidized  (cytosol)
   Genes: ABAYE2014

3. TAM3
   O2 + Rubredoxin reduced + Tetradecanoyl-ACP <-> Acyl carrier protein + Beta hydroxy tetradecanoic acid + Rubredoxin oxidized  (cytosol)
   Genes: ABAYE2014

4. TAM4
   Flavin adenine dinucleotide reduced + O2 + Tetradecanoyl-ACP <-> Acyl carrier protein + Beta hydroxy tetradecanoic acid + Flavin adenine dinucleotide oxidized  (cytosol)
   Genes: ABAYE2014

5. Rubredoxin oxidoreductase
   Nicotinamide adenine dinucleotide - reduced + 2 Rubredoxin oxidized <-> H+ + Nicotinamide adenine dinucleotide + 2 Rubredoxin reduced  (cytosol)
   Genes: (ABAYE1067 or ABAYE2799) or ABAYE2843

6. TAM5
   Alkane + O2 + Rubredoxin reduced <-> Primary alcohol + Rubredoxin oxidized  (cytosol)
   Genes: ABAYE2014

7. ALCDHYD
   Nicotinamide adenine dinucleotide + Primary alcohol <-> Aldehyde + Nicotinamide adenine dinucleotide - reduced  (cytosol)
   Genes: ABAYE0763 or ABAYE1463 or ABAYE1522 or ABAYE1861 or p2ABAYE0004 or p3ABAYE0020 or p3ABAYE0024

8. ALDDHYD
   Aldehyde + Nicotinamide adenine dinucleotide <-> 0.041 Beta hydroxy dodecanoic acid + 0.015 Decanoic acid + 0.048 Dodecanoic acid + 0.017 Heptadecanoic acid + 0.016 Heptadecenoic acid + 0.281 Hexadecanoic acid + 0.192 Hexadecenoic acid + Nicotinamide adenine dinucleotide - reduced + 0.008 Octadecanoic acid + 0.375 Octadecenoic acid + 0.003 Pentadecanoic acid + 0.003 Tetradecanoic acid  (cytosol)
   Genes: ABAYE1028 or ABAYE1460 or ABAYE2333 or ABAYE2837

9. FDR
   Nicotinamide adenine dinucleotide phosphate - reduced + Rubredoxin oxidized <-> H+ + Nicotinamide adenine dinucleotide phosphate + Rubredoxin reduced  (cytosol)
   Genes: ABAYE2843

Genes: ABAYE1067, ABAYE2799, ABAYE2843, ABAYE2014, ABAYE0763, ABAYE1463, ABAYE1522, ABAYE1861, p2ABAYE0004, p3ABAYE0020, p3ABAYE0024, ABAYE1028, ABAYE1460, ABAYE2333, ABAYE2837

Subsystem: Fatty acid metabolism